One subsystem of model (SysBioChalmers/EnzymeConstrained_humanModels), a genome-scale metabolic model of Homo sapiens: 76 reactions and 13 genes.

1. HMR_7373, EC 3.2.1.51
   H2O + keratan sulfate I => 6-deoxy-L-galactose + keratan sulfate I, degradation product 1  (extracellular)
   Genes: FUCA2 or FUCA1

2. HMR_7375, EC 3.2.1.51
   H2O + keratan sulfate I => 6-deoxy-L-galactose + keratan sulfate I, degradation product 1  (lysosome)
   Genes: FUCA2 or FUCA1

3. HMR_7376, EC 3.5.1.26
   H2O + keratan sulfate I, degradation product 1 => [protein]-L-asparagine + keratan sulfate I, degradation product 2  (lysosome)
   Genes: AGA

4. HMR_7377, EC 3.2.1.96
   H2O + keratan sulfate I, degradation product 2 => keratan sulfate I, degradation product 3 + N-acetylglucosamine  (lysosome)
   Genes: ENGASE

5. HMR_7378, EC 3.1.6.4, 3.2.1.18, 3.2.1.23, 3.4.16.5
   H2O + keratan sulfate I, degradation product 3 => keratan sulfate I, degradation product 4 + N-acetylneuraminate  (lysosome)
   Genes: CTSA and GALNS and GLB1 and NEU1

6. HMR_7379, EC 3.1.6.4, 3.2.1.18, 3.2.1.23, 3.4.16.5
   H2O + keratan sulfate I, degradation product 4 => H+ + keratan sulfate I, degradation product 5 + sulfate  (lysosome)
   Genes: CTSA and GALNS and GLB1 and NEU1

7. HMR_7380, EC 3.1.6.4, 3.2.1.18, 3.2.1.23, 3.4.16.5
   2 H2O + keratan sulfate I, degradation product 5 => 2 galactose + keratan sulfate I, degradation product 6  (lysosome)
   Genes: CTSA and GALNS and GLB1 and NEU1

8. HMR_7381, EC 3.1.6.14
   H2O + keratan sulfate I, degradation product 6 => H+ + keratan sulfate I, degradation product 7 + sulfate  (lysosome)
   Genes: GNS

9. HMR_7383, EC 3.2.1.52
   2 H2O + keratan sulfate I, degradation product 7 => keratan sulfate I, degradation product 8 + 2 N-acetylglucosamine  (lysosome)
   Genes: HEXB or HEXD or HEXA

10. HMR_7384, EC 3.1.6.4, 3.2.1.18, 3.2.1.23, 3.4.16.5
   H2O + keratan sulfate I, degradation product 8 => galactose + keratan sulfate I, degradation product 9  (lysosome)
   Genes: CTSA and GALNS and GLB1 and NEU1

11. HMR_7385, EC 3.1.6.14
   H2O + keratan sulfate I, degradation product 9 => H+ + keratan sulfate I, degradation product 10 + sulfate  (lysosome)
   Genes: GNS

12. HMR_7386, EC 3.2.1.52
   H2O + keratan sulfate I, degradation product 10 => keratan sulfate I, degradation product 11 + N-acetylglucosamine  (lysosome)
   Genes: HEXB or HEXD or HEXA

13. HMR_7388, EC 3.1.6.4, 3.2.1.18, 3.2.1.23, 3.4.16.5
   H2O + keratan sulfate I, degradation product 11 => galactose + keratan sulfate I, degradation product 12  (lysosome)
   Genes: CTSA and GALNS and GLB1 and NEU1

14. HMR_7389, EC 3.1.6.14
   H2O + keratan sulfate I, degradation product 12 => H+ + keratan sulfate I, degradation product 13 + sulfate  (lysosome)
   Genes: GNS

15. HMR_7390, EC 3.2.1.52
   H2O + keratan sulfate I, degradation product 13 => keratan sulfate I, degradation product 14 + N-acetylglucosamine  (lysosome)
   Genes: HEXB or HEXD or HEXA

16. HMR_7392, EC 3.1.6.4, 3.2.1.18, 3.2.1.23, 3.4.16.5
   H2O + keratan sulfate I, degradation product 14 => galactose + keratan sulfate I, degradation product 15  (lysosome)
   Genes: CTSA and GALNS and GLB1 and NEU1

17. HMR_7393, EC 3.1.6.14
   H2O + keratan sulfate I, degradation product 15 => H+ + keratan sulfate I, degradation product 16 + sulfate  (lysosome)
   Genes: GNS

18. HMR_7394, EC 3.2.1.52
   H2O + keratan sulfate I, degradation product 16 => keratan sulfate I, degradation product 17 + N-acetylglucosamine  (lysosome)
   Genes: HEXB or HEXD or HEXA

19. HMR_7396, EC 3.1.6.4, 3.2.1.18, 3.2.1.23, 3.4.16.5
   H2O + keratan sulfate I, degradation product 17 => galactose + keratan sulfate I, degradation product 18  (lysosome)
   Genes: CTSA and GALNS and GLB1 and NEU1

20. HMR_7397, EC 3.1.6.14
   H2O + keratan sulfate I, degradation product 18 => H+ + keratan sulfate I, degradation product 19 + sulfate  (lysosome)
   Genes: GNS

21. HMR_7399, EC 3.2.1.52
   H2O + keratan sulfate I, degradation product 19 => keratan sulfate I, degradation product 20 + N-acetylglucosamine  (lysosome)
   Genes: HEXB or HEXD or HEXA

22. HMR_7400, EC 3.1.6.4, 3.2.1.18, 3.2.1.23, 3.4.16.5
   H2O + keratan sulfate I, degradation product 20 => galactose + keratan sulfate I, degradation product 21  (lysosome)
   Genes: CTSA and GALNS and GLB1 and NEU1

23. HMR_7401, EC 3.1.6.14
   H2O + keratan sulfate I, degradation product 21 => H+ + keratan sulfate I, degradation product 22 + sulfate  (lysosome)
   Genes: GNS

24. HMR_7402, EC 3.2.1.52
   H2O + keratan sulfate I, degradation product 22 => keratan sulfate I, degradation product 23 + N-acetylglucosamine  (lysosome)
   Genes: HEXB or HEXD or HEXA

25. HMR_7404, EC 3.1.6.4, 3.2.1.18, 3.2.1.23, 3.4.16.5
   H2O + keratan sulfate I, degradation product 23 => galactose + keratan sulfate I, degradation product 24  (lysosome)
   Genes: CTSA and GALNS and GLB1 and NEU1

26. HMR_7405, EC 3.1.6.14
   H2O + keratan sulfate I, degradation product 24 => H+ + keratan sulfate I, degradation product 25 + sulfate  (lysosome)
   Genes: GNS

27. HMR_7406, EC 3.2.1.52
   H2O + keratan sulfate I, degradation product 25 => keratan sulfate I, degradation product 26 + N-acetylglucosamine  (lysosome)
   Genes: HEXB or HEXD or HEXA

28. HMR_7408, EC 3.1.6.4, 3.2.1.18, 3.2.1.23, 3.4.16.5
   H2O + keratan sulfate I, degradation product 26 => galactose + keratan sulfate I, degradation product 27  (lysosome)
   Genes: CTSA and GALNS and GLB1 and NEU1

29. HMR_7409, EC 3.1.6.14
   H2O + keratan sulfate I, degradation product 27 => H+ + keratan sulfate I, degradation product 28 + sulfate  (lysosome)
   Genes: GNS

30. HMR_7410, EC 3.2.1.52
   H2O + keratan sulfate I, degradation product 28 => keratan sulfate I, degradation product 29 + N-acetylglucosamine  (lysosome)
   Genes: HEXB or HEXD or HEXA

31. HMR_7412, EC 3.1.6.4, 3.2.1.18, 3.2.1.23, 3.4.16.5
   H2O + keratan sulfate I, degradation product 29 => galactose + keratan sulfate I, degradation product 30  (lysosome)
   Genes: CTSA and GALNS and GLB1 and NEU1

32. HMR_7413, EC 3.1.6.14
   H2O + keratan sulfate I, degradation product 30 => H+ + keratan sulfate I, degradation product 31 + sulfate  (lysosome)
   Genes: GNS

33. HMR_7414, EC 3.2.1.52
   H2O + keratan sulfate I, degradation product 31 => keratan sulfate I, degradation product 32 + N-acetylglucosamine  (lysosome)
   Genes: HEXB or HEXD or HEXA

34. HMR_7416, EC 3.1.6.4, 3.2.1.18, 3.2.1.23, 3.4.16.5
   H2O + keratan sulfate I, degradation product 32 => galactose + keratan sulfate I, degradation product 33  (lysosome)
   Genes: CTSA and GALNS and GLB1 and NEU1

35. HMR_7417, EC 3.1.6.14
   H2O + keratan sulfate I, degradation product 33 => H+ + keratan sulfate I, degradation product 34 + sulfate  (lysosome)
   Genes: GNS

36. HMR_7419, EC 3.2.1.52
   H2O + keratan sulfate I, degradation product 34 => keratan sulfate I, degradation product 35 + N-acetylglucosamine  (lysosome)
   Genes: HEXB or HEXD or HEXA

37. HMR_7420, EC 3.1.6.4, 3.2.1.18, 3.2.1.23, 3.4.16.5
   H2O + keratan sulfate I, degradation product 35 => galactose + keratan sulfate I, degradation product 36  (lysosome)
   Genes: CTSA and GALNS and GLB1 and NEU1

38. HMR_7421, EC 3.1.6.14
   H2O + keratan sulfate I, degradation product 36 => H+ + keratan sulfate I, degradation product 37 + sulfate  (lysosome)
   Genes: GNS

39. HMR_7422, EC 3.2.1.52
   H2O + keratan sulfate I, degradation product 37 => keratan sulfate I, degradation product 38 + N-acetylglucosamine  (lysosome)
   Genes: HEXB or HEXD or HEXA

40. HMR_7424, EC 3.1.6.4, 3.2.1.18, 3.2.1.23, 3.4.16.5
   H2O + keratan sulfate I, degradation product 38 => galactose + keratan sulfate I, degradation product 39  (lysosome)
   Genes: CTSA and GALNS and GLB1 and NEU1

41. HMR_7425, EC 3.2.1.52
   H2O + keratan sulfate I, degradation product 39 => keratan sulfate I, degradation product 40 + N-acetylglucosamine  (lysosome)
   Genes: HEXB or HEXD or HEXA

42. HMR_7426, EC 3.1.6.4, 3.2.1.18, 3.2.1.23, 3.4.16.5
   H2O + keratan sulfate I, degradation product 40 => galactose + keratan sulfate I, degradation product 41  (lysosome)
   Genes: CTSA and GALNS and GLB1 and NEU1

43. HMR_7427, EC 3.2.1.52
   H2O + keratan sulfate I, degradation product 41 => (alpha-D-mannosyl)2-beta-D-mannosyl-N-acetylglucosamine + N-acetylglucosamine  (lysosome)
   Genes: HEXB or HEXD or HEXA

44. HMR_7423, EC 3.2.1.52
   2 H2O + keratan sulfate I, degradation product 36 => H+ + keratan sulfate I, degradation product 38 + N-acetylglucosamine + sulfate  (lysosome)
   Genes: HEXB or HEXD or HEXA

45. HMR_7418, EC 3.2.1.52
   2 H2O + keratan sulfate I, degradation product 33 => H+ + keratan sulfate I, degradation product 35 + N-acetylglucosamine + sulfate  (lysosome)
   Genes: HEXB or HEXD or HEXA

46. HMR_7415, EC 3.2.1.52
   2 H2O + keratan sulfate I, degradation product 30 => H+ + keratan sulfate I, degradation product 32 + N-acetylglucosamine + sulfate  (lysosome)
   Genes: HEXB or HEXD or HEXA

47. HMR_7411, EC 3.2.1.52
   2 H2O + keratan sulfate I, degradation product 27 => H+ + keratan sulfate I, degradation product 29 + N-acetylglucosamine + sulfate  (lysosome)
   Genes: HEXB or HEXD or HEXA

48. HMR_7407, EC 3.2.1.52
   2 H2O + keratan sulfate I, degradation product 24 => H+ + keratan sulfate I, degradation product 26 + N-acetylglucosamine + sulfate  (lysosome)
   Genes: HEXB or HEXD or HEXA

49. HMR_7403, EC 3.2.1.52
   2 H2O + keratan sulfate I, degradation product 21 => H+ + keratan sulfate I, degradation product 23 + N-acetylglucosamine + sulfate  (lysosome)
   Genes: HEXB or HEXD or HEXA

50. HMR_7398, EC 3.2.1.52
   2 H2O + keratan sulfate I, degradation product 18 => H+ + keratan sulfate I, degradation product 20 + N-acetylglucosamine + sulfate  (lysosome)
   Genes: HEXB or HEXD or HEXA

51. HMR_7395, EC 3.2.1.52
   2 H2O + keratan sulfate I, degradation product 15 => H+ + keratan sulfate I, degradation product 17 + N-acetylglucosamine + sulfate  (lysosome)
   Genes: HEXB or HEXD or HEXA

52. HMR_7391, EC 3.2.1.52
   2 H2O + keratan sulfate I, degradation product 12 => H+ + keratan sulfate I, degradation product 14 + N-acetylglucosamine + sulfate  (lysosome)
   Genes: HEXB or HEXD or HEXA

53. HMR_7387, EC 3.2.1.52
   2 H2O + keratan sulfate I, degradation product 9 => H+ + keratan sulfate I, degradation product 11 + N-acetylglucosamine + sulfate  (lysosome)
   Genes: HEXB or HEXD or HEXA

54. HMR_7382, EC 3.2.1.52
   3 H2O + keratan sulfate I, degradation product 6 => H+ + keratan sulfate I, degradation product 8 + 2 N-acetylglucosamine + sulfate  (lysosome)
   Genes: HEXB or HEXD or HEXA

55. HMR_7455, EC 3.1.6.4, 3.2.1.18, 3.2.1.23, 3.4.16.5
   H2O + keratan sulfate II (core 2-linked) => keratan sulfate II (core 2-linked), degradation product 1 + N-acetylneuraminate  (lysosome)
   Genes: CTSA and GALNS and GLB1 and NEU1

56. HMR_7456, EC 3.1.6.4, 3.2.1.18, 3.2.1.23, 3.4.16.5
   H2O + keratan sulfate II (core 2-linked), degradation product 1 => H+ + keratan sulfate II (core 2-linked), degradation product 2 + sulfate  (lysosome)
   Genes: CTSA and GALNS and GLB1 and NEU1

57. HMR_7457, EC 3.1.6.4, 3.2.1.18, 3.2.1.23, 3.4.16.5
   2 H2O + keratan sulfate II (core 2-linked), degradation product 2 => 2 galactose + keratan sulfate II (core 2-linked), degradation product 3  (lysosome)
   Genes: CTSA and GALNS and GLB1 and NEU1

58. HMR_7458, EC 3.1.6.14
   H2O + keratan sulfate II (core 2-linked), degradation product 3 => H+ + keratan sulfate II (core 2-linked), degradation product 4 + sulfate  (lysosome)
   Genes: GNS

59. HMR_7460, EC 3.2.1.52
   H2O + keratan sulfate II (core 2-linked), degradation product 4 => keratan sulfate II (core 2-linked), degradation product 5 + N-acetylglucosamine  (lysosome)
   Genes: HEXB or HEXD or HEXA

60. HMR_7461, EC 3.1.6.4, 3.2.1.18, 3.2.1.23, 3.4.16.5
   H2O + keratan sulfate II (core 2-linked), degradation product 5 => galactose + keratan sulfate II (core 2-linked), degradation product 6  (lysosome)
   Genes: CTSA and GALNS and GLB1 and NEU1

61. HMR_7462, EC 3.2.1.52
   2 H2O + keratan sulfate II (core 2-linked), degradation product 6 => H+ + keratan sulfate II (core 2-linked), degradation product 8 + N-acetylglucosamine + sulfate  (lysosome)
   Genes: HEXB or HEXD or HEXA

62. HMR_7465, EC 3.1.6.4, 3.2.1.18, 3.2.1.23, 3.4.16.5
   H2O + keratan sulfate II (core 2-linked), degradation product 8 => galactose + keratan sulfate II (core 2-linked), degradation product 9  (lysosome)
   Genes: CTSA and GALNS and GLB1 and NEU1

63. HMR_7466, EC 3.2.1.52
   H2O + keratan sulfate II (core 2-linked), degradation product 9 => F1alpha + N-acetylglucosamine  (lysosome)
   Genes: HEXB or HEXD or HEXA

64. HMR_7467, EC 3.1.6.4, 3.2.1.18, 3.2.1.23, 3.4.16.5
   F1alpha + H2O => core 6 + galactose  (lysosome)
   Genes: CTSA and GALNS and GLB1 and NEU1

65. HMR_7468
   core 6 + H2O => N-acetylglucosamine + Tn-antigen  (lysosome)

66. Alpha-N-Acetylgalactosaminidase, EC 3.2.1.49
   H+ + Tn-antigen + UDP => [protein]-L-serine + UDP-N-acetyl-D-galactosamine  (lysosome)
   Genes: NAGA

67. N-Acetylgalactosaminidase, Alpha-, EC 3.2.1.49
   H+ + Tn-antigen + UDP => UDP-N-acetyl-D-galactosamine + Protein-Linked Serine Or Threonine Residue (O-Glycosylation Site)  (lysosome)
   Genes: NAGA
   Evidence: PMID 2174888, 2551294

68. HMR_7463, EC 3.1.6.14
   H2O + keratan sulfate II (core 2-linked), degradation product 6 => H+ + keratan sulfate II (core 2-linked), degradation product 7 + sulfate  (lysosome)
   Genes: GNS

69. HMR_7464, EC 3.2.1.52
   H2O + keratan sulfate II (core 2-linked), degradation product 7 => keratan sulfate II (core 2-linked), degradation product 8 + N-acetylglucosamine  (lysosome)
   Genes: HEXB or HEXD or HEXA

70. HMR_7459, EC 3.2.1.52
   2 H2O + keratan sulfate II (core 2-linked), degradation product 3 => H+ + keratan sulfate II (core 2-linked), degradation product 5 + N-acetylglucosamine + sulfate  (lysosome)
   Genes: HEXB or HEXD or HEXA

71. HMR_7484, EC 3.1.6.4, 3.2.1.18, 3.2.1.23, 3.4.16.5
   H2O + keratan sulfate II (core 4-linked) => keratan sulfate II (core 4-linked), degradation product 1 + N-acetylneuraminate  (lysosome)
   Genes: CTSA and GALNS and GLB1 and NEU1

72. HMR_7485, EC 3.1.6.4, 3.2.1.18, 3.2.1.23, 3.4.16.5
   H2O + keratan sulfate II (core 4-linked), degradation product 1 => H+ + keratan sulfate II (core 4-linked), degradation product 2 + sulfate  (lysosome)
   Genes: CTSA and GALNS and GLB1 and NEU1

73. HMR_7486, EC 3.1.6.4, 3.2.1.18, 3.2.1.23, 3.4.16.5
   2 H2O + keratan sulfate II (core 4-linked), degradation product 2 => 2 galactose + keratan sulfate II (core 4-linked), degradation product 3  (lysosome)
   Genes: CTSA and GALNS and GLB1 and NEU1

74. HMR_7487, EC 3.1.6.14
   H2O + keratan sulfate II (core 4-linked), degradation product 3 => H+ + keratan sulfate II (core 4-linked), degradation product 4 + sulfate  (lysosome)
   Genes: GNS

75. HMR_7489, EC 3.2.1.52
   2 H2O + keratan sulfate II (core 4-linked), degradation product 4 => keratan sulfate II (core 2-linked), degradation product 5 + 2 N-acetylglucosamine  (lysosome)
   Genes: HEXB or HEXD or HEXA

76. HMR_7488, EC 3.2.1.52
   3 H2O + keratan sulfate II (core 4-linked), degradation product 3 => H+ + keratan sulfate II (core 2-linked), degradation product 5 + 2 N-acetylglucosamine + sulfate  (lysosome)
   Genes: HEXB or HEXD or HEXA

Genes: FUCA2, FUCA1, AGA, ENGASE, CTSA, GALNS, GLB1, NEU1, GNS, HEXB, HEXD, HEXA, NAGA

Subsystem: Keratan sulfate degradation